Nucleotide Salvage Pathway in an organism or community that the file does not name
Subsystem of E. coli iJR904 (bioasp/meneco-pp), a genome-scale metabolic model of an organism or community that the file does not name. It holds 79 reactions.
The model file names no subsystems; reactions are grouped by the subsystem or pathway that their identifiers have in BiGG, VMH, KEGG or MetaCyc, so a group may be only a fragment of its pathway.

1. 2',3'-cyclic-nucleotide phosphodiesterase (UMP) (periplasm) (23PDE2pp), EC 3.1.4.16
   2',3'-Cyclic UMP + H2O → 3 UMP C9H11N2O9P + H+  (periplasm)

2. 2',3'-cyclic-nucleotide phosphodiesterase (AMP) (periplasm) (23PDE7pp), EC 3.1.4.16
   2',3'-Cyclic AMP + H2O → 3 AMP C10H12N5O7P + H+  (periplasm)

3. 3'-nucleotidase (AMP) (periplasm) (3NTD7pp), EC 3.1.3.6
   3 AMP C10H12N5O7P + H2O → Adenosine + Phosphate  (periplasm)

4. 3'-nucleotidase (CMP) (periplasm) (3NTD4pp), EC 3.1.3.6
   3 CMP C9H12N3O8P + H2O → Phosphate + Cytidine  (periplasm)

5. Adentylate kinase (GTP) (ADK3), EC 2.7.4.10, 2.7.4.4
   AMP C10H12N5O7P + GTP C10H12N5O14P3 ⇌ ADP C10H12N5O10P2 + GDP C10H12N5O11P2  (cytosol)

6. Adenylate cyclase (ADNCYC), EC 4.6.1.1
   ATP C10H12N5O13P3 → CAMP C10H11N5O6P + Diphosphate  (cytosol)

7. AMP nucleosidase (AMPN), EC 3.2.2.4
   AMP C10H12N5O7P + H2O → Alpha-D-Ribose 5-phosphate + Adenine  (cytosol)

8. Adenine deaminase (ADD), EC 3.5.4.2
   Adenine + H2O + H+ → Hypoxanthine + Ammonium  (cytosol)

9. Hypoxanthine dehydrogenase (HXAND), EC 1.17.1.4
   H2O + Hypoxanthine + NAD+ → H+ + Xanthine + NADH  (cytosol)

10. Purine-nucleoside phosphorylase (Xanthosine) (PUNP7), EC 2.4.2.-, 2.4.2.1
   Phosphate + Xanthosine ⇌ Alpha-D-Ribose 1-phosphate + Xanthine  (cytosol)

11. Purine-nucleoside phosphorylase (Inosine) (PUNP5), EC 2.4.2.1, 2.4.2.15
   Inosine + Phosphate ⇌ Hypoxanthine + Alpha-D-Ribose 1-phosphate  (cytosol)

12. Purine-nucleoside phosphorylase (Deoxyinosine) (PUNP6), EC 2.4.2.1, 2.4.2.4
   Deoxyinosine + Phosphate ⇌ Hypoxanthine + 2-Deoxy-D-ribose 1-phosphate  (cytosol)

13. Purine-nucleoside phosphorylase (Deoxyadenosine) (PUNP2), EC 2.4.2.1
   dad-2 + Phosphate ⇌ Adenine + 2-Deoxy-D-ribose 1-phosphate  (cytosol)

14. Purine-nucleoside phosphorylase (Deoxyguanosine) (PUNP4), EC 2.4.2.1, 2.4.2.4
   Deoxyguanosine + Phosphate ⇌ Guanine + 2-Deoxy-D-ribose 1-phosphate  (cytosol)

15. Thymidine phosphorylase (TMDPP), EC 2.4.2.2, 2.4.2.4
   Phosphate + Thymidine C10H14N2O5 ⇌ Thymine C5H6N2O2 + 2-Deoxy-D-ribose 1-phosphate  (cytosol)

16. Adenine phosphoribosyltransferase (ADPT), EC 2.4.2.7, 2.4.2.8
   Adenine + 5-Phospho-alpha-D-ribose 1-diphosphate → Diphosphate + AMP C10H12N5O7P  (cytosol)

17. Pyrimidine-nucleoside phosphorylase (uracil) (PYNP2r), EC 2.4.2.2, 2.4.2.3
   Phosphate + Uridine ⇌ Alpha-D-Ribose 1-phosphate + Uracil  (cytosol)

18. Uracil phosphoribosyltransferase (UPPRT), EC 2.4.2.9
   5-Phospho-alpha-D-ribose 1-diphosphate + Uracil → UMP C9H11N2O9P + Diphosphate  (cytosol)

19. UMP kinase (UMPK), EC 2.7.4.14, 2.7.4.22, 2.7.4.4
   ATP C10H12N5O13P3 + UMP C9H11N2O9P ⇌ ADP C10H12N5O10P2 + UDP C9H11N2O12P2  (cytosol)

20. Nucleoside-diphosphate kinase (ATP:UDP) (NDPK2), EC 2.7.4.6
   ATP C10H12N5O13P3 + UDP C9H11N2O12P2 ⇌ ADP C10H12N5O10P2 + UTP C9H11N2O15P3  (cytosol)

21. Ribonucleoside-triphosphate reductase (UTP) (flavodoxin) (RNTR4c)
   Flavodoxin (reduced) - obsolete + UTP C9H11N2O15P3 → Flavodoxin (oxidized) - obsolete + H2O + DUTP C9H11N2O14P3  (cytosol)

22. DUTP diphosphatase (DUTPDP), EC 3.6.1.-, 3.6.1.23, 3.6.1.9
   DUTP C9H11N2O14P3 + H2O → DUMP C9H11N2O8P + H+ + Diphosphate  (cytosol)

23. Thymidylate synthase (TMDS), EC 2.1.1.45
   DUMP C9H11N2O8P + 5,10-Methylenetetrahydrofolate → 7,8-Dihydrofolate + DTMP C10H13N2O8P  (cytosol)

24. DTMP kinase (DTMPK), EC 2.7.4.12, 2.7.4.13, 2.7.4.9
   ATP C10H12N5O13P3 + DTMP C10H13N2O8P ⇌ ADP C10H12N5O10P2 + DTDP C10H13N2O11P2  (cytosol)

25. Nucleoside-diphosphate kinase (ATP:dTDP) (NDPK4), EC 2.7.4.6
   ATP C10H12N5O13P3 + DTDP C10H13N2O11P2 ⇌ ADP C10H12N5O10P2 + DTTP C10H13N2O14P3  (cytosol)

26. Nucleoside triphosphate pyrophosphorylase (dttp) (NTPP7), EC 3.6.1.19, 3.6.1.9
   DTTP C10H13N2O14P3 + H2O → H+ + DTMP C10H13N2O8P + Diphosphate  (cytosol)

27. 5'-nucleotidase (dTMP) (NTD5), EC 3.1.3.35, 3.1.3.5, 3.1.3.89
   DTMP C10H13N2O8P + H2O → Thymidine C10H14N2O5 + Phosphate  (cytosol)

28. Thymidine kinase (ATP:thymidine) (TMDK1), EC 2.7.1.145, 2.7.1.21
   ATP C10H12N5O13P3 + Thymidine C10H14N2O5 → ADP C10H12N5O10P2 + H+ + DTMP C10H13N2O8P  (cytosol)

29. Nucleoside-diphosphate kinase (ATP:dUDP) (NDPK6), EC 2.7.4.6
   ATP C10H12N5O13P3 + DUDP C9H11N2O11P2 ⇌ ADP C10H12N5O10P2 + DUTP C9H11N2O14P3  (cytosol)

30. Ribonucleoside-diphosphate reductase (UDP) (glutaredoxin) (RNDR4b)
   Glutaredoxin (reduced) + UDP C9H11N2O12P2 → H2O + Glutaredoxin (oxidized) + DUDP C9H11N2O11P2  (cytosol)

31. Xanthine phosphoribosyltransferase (XPPT), EC 2.4.2.22, 2.4.2.8
   5-Phospho-alpha-D-ribose 1-diphosphate + Xanthine → Diphosphate + Xanthosine 5'-phosphate  (cytosol)

32. Ap4A hydrolase (AP4AH), EC 3.6.1.41
   P1,P4-Bis(5'-adenosyl) tetraphosphate + H2O → 2 ADP C10H12N5O10P2 + 2 H+  (cytosol)

33. Ap5A hydrolase (AP5AH), EC 3.6.1.61
   P1,P5-Bis(5'-adenosyl) pentaphosphate + H2O → ATP C10H12N5O13P3 + ADP C10H12N5O10P2 + 2 H+  (cytosol)

34. ATP amine hydrolysis (spontaneous) (ATPHs), EC 3.5.4.17, 3.5.4.18
   ATP C10H12N5O13P3 + H2O + H+ → ITP C10H11N4O14P3 + Ammonium  (cytosol)

35. Nucleoside-triphosphatase (ITP) (NTP10), EC 3.6.1, 3.6.1.5
   H2O + ITP C10H11N4O14P3 → H+ + Phosphate + IDP C10H11N4O11P2  (cytosol)

36. Nucleoside triphosphate pyrophosphorylase (itp) (NTPP9), EC 3.6.1.-, 3.6.1.8, 3.6.1.9
   H2O + ITP C10H11N4O14P3 → IMP C10H11N4O8P + H+ + Diphosphate  (cytosol)

37. 5'-nucleotidase (IMP) (NTD11), EC 3.1.3.5, 3.1.3.99
   H2O + IMP C10H11N4O8P → Inosine + Phosphate  (cytosol)

38. Inosine hydrolase (INSH), EC 3.2.2.1, 3.2.2.2, 3.2.2.8
   H2O + Inosine → Hypoxanthine + rib-D  (cytosol)

39. Insosine kinase (INSK), EC 2.7.1.73
   ATP C10H12N5O13P3 + Inosine → IMP C10H11N4O8P + ADP C10H12N5O10P2 + H+  (cytosol)

40. Cytidine kinase (GTP) (CYTDK2), EC 2.7.1.213, 2.7.1.48
   Cytidine + GTP C10H12N5O14P3 → H+ + CMP C9H12N3O8P + GDP C10H12N5O11P2  (cytosol)

41. Cytidylate kinase (CMP) (CYTK1), EC 2.7.4.14, 2.7.4.25
   ATP C10H12N5O13P3 + CMP C9H12N3O8P ⇌ ADP C10H12N5O10P2 + CDP C9H12N3O11P2  (cytosol)

42. Ribonucleoside-diphosphate reductase (CDP) (glutaredoxin) (RNDR3b)
   CDP C9H12N3O11P2 + Glutaredoxin (reduced) → DCDP C9H12N3O10P2 + H2O + Glutaredoxin (oxidized)  (cytosol)

43. Deoxyadenylate kinase (DADK), EC 2.7.4.11, 2.7.4.13, 2.7.4.3
   ATP C10H12N5O13P3 + DAMP C10H12N5O6P ⇌ ADP C10H12N5O10P2 + DADP C10H12N5O9P2  (cytosol)

44. Nucleoside-diphosphate kinase (ATP:dADP) (NDPK8), EC 2.7.4.6
   ATP C10H12N5O13P3 + DADP C10H12N5O9P2 ⇌ ADP C10H12N5O10P2 + DATP C10H12N5O12P3  (cytosol)

45. Gp4G hydrolase (GP4GH)
   P1,P4-Bis(5'-guanosyl) tetraphosphate + H2O → 2 H+ + 2 GDP C10H12N5O11P2  (cytosol)

46. GTP amine hydrolysis (spontaneous) (GTPHs)
   GTP C10H12N5O14P3 + H2O + H+ → XTP + Ammonium  (cytosol)

47. Nucleoside triphosphate pyrophosphorylase (xtp) (NTPP11), EC 3.6.1.-, 3.6.1.66
   H2O + XTP → H+ + Diphosphate + Xanthosine 5'-phosphate  (cytosol)

48. Nucleoside-diphosphate kinase (ATP:GDP) (NDPK1), EC 2.7.4.6
   ATP C10H12N5O13P3 + GDP C10H12N5O11P2 ⇌ ADP C10H12N5O10P2 + GTP C10H12N5O14P3  (cytosol)

49. Nicotinate-nucleotide adenylyltransferase (NNATr), EC 2.7.7.1, 2.7.7.18
   ATP C10H12N5O13P3 + H+ + Nicotinate D-ribonucleotide ⇌ Deamino-NAD+ + Diphosphate  (cytosol)

50. 5'-nucleotidase (XMP) (NTD10pp), EC 3.1.3.5
   H2O + Xanthosine 5'-phosphate → Xanthosine + Phosphate  (periplasm)

51. 5'-nucleotidase (IMP) (NTD11pp), EC 3.1.3.5, 3.1.3.99
   H2O + IMP C10H11N4O8P → Inosine + Phosphate  (periplasm)

52. 5'-nucleotidase (dUMP) (NTD1pp), EC 3.1.3.5, 3.1.3.89
   DUMP C9H11N2O8P + H2O → Phosphate + Deoxyuridine  (periplasm)

53. 5'-nucleotidase (UMP) (NTD2pp), EC 3.1.3.5
   H2O + UMP C9H11N2O9P → Phosphate + Uridine  (periplasm)

54. 5'-nucleotidase (dCMP) (NTD3pp), EC 3.1.3.5, 3.1.3.89
   DCMP C9H12N3O7P + H2O → Phosphate + Deoxycytidine  (periplasm)

55. 5'-nucleotidase (AMP) (NTD7), EC 3.1.3.5
   AMP C10H12N5O7P + H2O → Adenosine + Phosphate  (cytosol)

56. Adenosine deaminase (ADA), EC 3.5.4.4
   Adenosine + H2O + H+ → Inosine + Ammonium  (cytosol)

57. 5'-nucleotidase (GMP) (NTD9pp), EC 3.1.3.5
   GMP C10H12N5O8P + H2O → Guanosine + Phosphate  (periplasm)

58. Nucleoside-triphosphatase (GTP) (NTP3), EC 3.6.1.15, 3.6.1.5, 3.6.5.1
   GTP C10H12N5O14P3 + H2O → H+ + Phosphate + GDP C10H12N5O11P2  (cytosol)

59. Nucleoside-triphosphatase (GTP) (periplasm) (NTP3pp), EC 3.6.1.15, 3.6.1.5, 3.6.5.1
   GTP C10H12N5O14P3 + H2O → GDP C10H12N5O11P2 + Phosphate + H+  (periplasm)

60. Nucleoside-triphosphatase (CTP) (NTP5), EC 3.6.1.15, 3.6.1.5
   CTP C9H12N3O14P3 + H2O → H+ + Phosphate + CDP C9H12N3O11P2  (cytosol)

61. Nucleoside triphosphate pyrophosphorylase (ditp) (NTPP10), EC 3.6.1.-, 3.6.1.66
   DITP(4-) + H2O → H+ + DIMP C10H12N4O7P + Diphosphate  (cytosol)

62. Nucleoside triphosphate pyrophosphorylase (ctp) (NTPP4), EC 3.6.1.65, 3.6.1.8, 3.6.1.9
   CTP C9H12N3O14P3 + H2O → H+ + Diphosphate + CMP C9H12N3O8P  (cytosol)

63. Nucleoside triphosphate tripolyhydrolase (NTPTP2)
   GTP C10H12N5O14P3 + H2O → Guanosine + Inorganic triphosphate  (cytosol)

64. Guanosine kinase (GSNK), EC 2.7.1.73
   ATP C10H12N5O13P3 + Guanosine → ADP C10H12N5O10P2 + H+ + GMP C10H12N5O8P  (cytosol)

65. 5'-nucleotidase (GMP) (NTD9), EC 3.1.3.5
   GMP C10H12N5O8P + H2O → Guanosine + Phosphate  (cytosol)

66. Ribonucleoside-diphosphate reductase (ADP) (RNDR1), EC 1.17.4.1
   ADP C10H12N5O10P2 + Reduced thioredoxin → H2O + Oxidized thioredoxin + DADP C10H12N5O9P2  (cytosol)

67. Ribonucleoside-triphosphate reductase (ATP) (flavodoxin) (RNTR1c)
   ATP C10H12N5O13P3 + Flavodoxin (reduced) - obsolete → Flavodoxin (oxidized) - obsolete + H2O + DATP C10H12N5O12P3  (cytosol)

68. Ribonucleoside-triphosphate reductase (GTP) (flavodoxin) (RNTR2c)
   Flavodoxin (reduced) - obsolete + GTP C10H12N5O14P3 → Flavodoxin (oxidized) - obsolete + H2O + DGTP C10H12N5O13P3  (cytosol)

69. Nucleoside-diphosphate kinase (ATP:dGDP) (NDPK5), EC 2.7.4.6
   ATP C10H12N5O13P3 + DGDP C10H12N5O10P2 ⇌ ADP C10H12N5O10P2 + DGTP C10H12N5O13P3  (cytosol)

70. Nucleoside triphosphate pyrophosphorylase (dgtp) (NTPP1), EC 3.6.1.-, 3.6.1.19, 3.6.1.9
   DGTP C10H12N5O13P3 + H2O → DGMP C10H12N5O7P + H+ + Diphosphate  (cytosol)

71. Deoxyguanylate kinase (dGMP:ATP) (DGK1), EC 2.7.4.12, 2.7.4.13, 2.7.4.8
   ATP C10H12N5O13P3 + DGMP C10H12N5O7P ⇌ ADP C10H12N5O10P2 + DGDP C10H12N5O10P2  (cytosol)

72. Ribonucleoside-triphosphate reductase (CTP) (flavodoxin) (RNTR3c)
   CTP C9H12N3O14P3 + Flavodoxin (reduced) - obsolete → Flavodoxin (oxidized) - obsolete + H2O + DCTP C9H12N3O13P3  (cytosol)

73. DCTP deaminase (DCTPD), EC 3.5.4.13
   DCTP C9H12N3O13P3 + H2O + H+ → Ammonium + DUTP C9H11N2O14P3  (cytosol)

74. Nucleoside triphosphate pyrophosphorylase (dctp) (NTPP3), EC 3.6.1.12, 3.6.1.65, 3.6.1.9
   DCTP C9H12N3O13P3 + H2O → H+ + Diphosphate + DCMP C9H12N3O7P  (cytosol)

75. 5'-nucleotidase (dCMP) (NTD3), EC 3.1.3.5, 3.1.3.89
   DCMP C9H12N3O7P + H2O → Deoxycytidine + Phosphate  (cytosol)

76. Deoxycytidine deaminase (DCYTD), EC 3.5.4.5
   Deoxycytidine + H2O + H+ → Ammonium + Deoxyuridine  (cytosol)

77. Deoxyuridine kinase (ATP:Deoxyuridine) (DURIK1), EC 2.7.1.145, 2.7.1.21
   ATP C10H12N5O13P3 + Deoxyuridine → DUMP C9H11N2O8P + ADP C10H12N5O10P2 + H+  (cytosol)

78. Uridine kinase (GTP:Uridine) (URIK2), EC 2.7.1.48
   GTP C10H12N5O14P3 + Uridine → H+ + UMP C9H11N2O9P + GDP C10H12N5O11P2  (cytosol)

79. Xanthosine hydrolase (XTSNH), EC 3.2.2.1
   H2O + Xanthosine → Xanthine + rib-D  (cytosol)